Sulfur cycle - Burkholderia thailandensis E254
KEGG pathway bthe01320
Organism: Burkholderia thailandensis E254 (Prokaryotes > Bacteria > Betaproteobacteria > Burkholderia)
The steps and any description are KEGG's general ones. This genome's genes are matched to them by orthology.
Class: Pathway map

[Assimilatory sulfate reduction, sulfate => H2S (module M00176, complete in this genome)]
(1) Sulfate => Adenylyl sulfate. ATP + Sulfate <=> Diphosphate + Adenylyl sulfate (R00529, EC 2.7.7.4). Catalysed by sulfate adenylyltransferase subunit 1: cysN (BTN_1829); sulfate adenylyltransferase subunit 2: cysD (BTN_1828), cysD (BTN_3115).
(2) Adenylyl sulfate => 3'-Phosphoadenylyl sulfate. ATP + Adenylyl sulfate <=> ADP + 3'-Phosphoadenylyl sulfate (R00509, EC 2.7.1.25). Catalysed by adenylylsulfate kinase: cysC (BTN_3131), cysC (BTN_3267), cysC (BTN_5232).
(3) 3'-Phosphoadenylyl sulfate => Sulfite. Thioredoxin + 3'-Phosphoadenylyl sulfate <=> Thioredoxin disulfide + Sulfite + Adenosine 3',5'-bisphosphate (R02021, EC 1.8.4.8). Catalysed by phosphoadenosine phosphosulfate reductase: BTN_1827.
(4) Sulfite => Hydrogen sulfide. Hydrogen sulfide + 3 NADP+ + 3 H2O <=> Sulfite + 3 NADPH + 3 H+ (R00858, EC 1.8.1.2). Catalysed by sulfite reductase (NADPH) flavoprotein alpha-component: BTN_3762, BTN_5673; sulfite reductase (NADPH) hemoprotein beta-component: BTN_1825.

[Further reactions]
* Thiosulfate => Tetrathionate. 2 Thiosulfate + 2 Ferricytochrome c <=> Tetrathionate + 2 Ferrocytochrome c (R00029, EC 1.8.2.2). Catalysed by thiosulfate dehydrogenase: BTN_5431, BTN_5432.

[Modules complete in this genome]
* Assimilatory sulfate reduction, sulfate => H2S (M00176)
